AGORA2 Escherichia coli NE098: Fructose and mannose metabolism
Organism: Escherichia coli NE098
33 reactions and 60 genes.

reaction | equation | compartment | EC | gene rule | PMID
Alditol:NADP+ 1-oxidoreductase | Glycitol + Nicotinamide adenine dinucleotide phosphate <-> Aldose + proton + Nicotinamide adenine dinucleotide phosphate - reduced | cytosol | - | WP_001186359.1 | -
Alditol:NAD+ 1-oxidoreductase | Glycitol + Nicotinamide adenine dinucleotide <-> Aldose + proton + Nicotinamide adenine dinucleotide - reduced | cytosol | - | WP_001186359.1 | -
alpha-D-Glucose:NADP+ 1-oxidoreductase | Nicotinamide adenine dinucleotide phosphate + D-glucitol <-> D-glucose + proton + Nicotinamide adenine dinucleotide phosphate - reduced | cytosol | - | WP_001186359.1 | -
xylose isomerase | D-glucose <-> D-Fructose | cytosol | 5.3.1.5 | (BC02_RS23495 or WP_001149589.1) or (BC02_RS26185 or WP_000789986.1) | -
D-Fructose 2-phosphate phosphatase | beta-D-Fructose 2-phosphate + Water <-> D-Fructose + proton + hydrogenphosphate | cytosol | - | WP_001302045.1 | -
Hexokinase (D-Fructose:ATP) | ATP + D-Fructose -> ADP + D-Fructose 6-phosphate + proton | cytosol | 2.7.1.1, 2.7.1.4 | - | -
ADP:D-fructose-6-phosphate 1-phosphotransferase | ADP + D-Fructose 6-phosphate <-> AMP + D-Fructose 1,6-bisphosphate + proton | cytosol | - | BC02_RS24750 or WP_000621641.1 or WP_001300603.1 | -
mannitol-1-phosphate 5-dehydrogenase | D-Mannitol 1-phosphate + Nicotinamide adenine dinucleotide <-> D-Fructose 6-phosphate + proton + Nicotinamide adenine dinucleotide - reduced | cytosol | 1.1.1.17 | (WP_071529530.1 or BC02_RS23640 or WP_000645404.1 or WP_071525045.1) or (WP_071529530.1 or BC02_RS23640 or WP_071525045.1 or WP_000645404.1) | -
Mannose-6-Phosphate Isomerase | D-Mannose 6-phosphate <-> D-Fructose 6-phosphate | cytosol | 5.3.1.8 | BC02_RS27940 or BC02_RS15105 or WP_001170658.1 or BC02_RS12405 | -
sorbitol-6-phosphate dehydrogenase | Nicotinamide adenine dinucleotide + D-Sorbitol 6-phosphate <-> D-Fructose 6-phosphate + proton + Nicotinamide adenine dinucleotide - reduced | cytosol | 1.1.1.140 | (WP_001195421.1 or BC02_RS26160 or BC02_RS18845) or (BC02_RS26160 or WP_001195421.1 or BC02_RS18845) | -
Ketohexokinase | ATP + D-Fructose -> ADP + D-Fructose 1-phosphate + proton | cytosol | 2.7.1.3 | BC02_RS25905 | -
D-Fructose 1-Phosphate D-Glyceraldehyde-3-Phosphate-Lyase | D-Fructose 1-phosphate <-> Dihydroxyacetone phosphate + D-Glyceraldehyde | cytosol | 4.1.2.13 | (BC02_RS20070 or BC02_RS29910) or WP_000440775.1 | -
L-fuculose 1-phosphate aldolase | L-Fuculose 1-phosphate <-> Dihydroxyacetone phosphate + (S)-lactaldehyde | cytosol | 4.1.2.17 | BC02_RS19340 or BC02_RS21120 | -
Rhamnulose-1-phosphate aldolase | L-Rhamnulose 1-phosphate <-> Dihydroxyacetone phosphate + (S)-lactaldehyde | cytosol | 4.1.2.19 | WP_001179721.1 or BC02_RS25500 | -
Triokinase | ATP + D-Glyceraldehyde -> ADP + Glyceraldehyde 3-phosphate + proton | cytosol | 2.7.1.28 | WP_001301934.1 or BC02_RS03715 or WP_000706350.1 | -
alpha-D-mannosyl-3-phosphoglycerate phosphohydrolase | 2-(alpha-D-Mannosyl)-3-phosphoglycerate + Water <-> proton + 2(alpha-D-Mannosyl)-D-glycerate + hydrogenphosphate | cytosol | - | WP_001303848.1 | -
ATP:erythritol 4-phosphotransferase | ATP + Erythritol <-> ADP + D-Erythritol 4-phosphate | cytosol | - | WP_000136788.1 or BC02_RS25630 | -
Fructose-2, 6-Bisphosphate 2-Phosphatase | beta-D-fructofuranose 2,6-bisphosphate(4-) + Water -> D-Fructose 6-phosphate + hydrogenphosphate | cytosol | 3.1.3.46 | BC02_RS03500 | -
L-fucose isomerase | L-fucose <-> L-fuculose | cytosol | 5.3.1.25 | WP_001033899.1 or BC02_RS19350 | -
L-fuculokinase | ATP + L-fuculose -> ADP + L-Fuculose 1-phosphate + proton | cytosol | 2.7.1.51 | BC02_RS19355 or WP_000808389.1 | -
Fucokinase | ATP + L-fucose -> ADP + L-Fucose 1-phosphate + proton | cytosol | 2.7.1.52 | WP_000091263.1 or BC02_RS15890 | -
Hexokinase (D-Mannose:ATP) | ATP + D-Mannose -> ADP + proton + D-Mannose 6-phosphate | cytosol | 2.7.1.1, 2.7.1.7 | - | -
Phosphomannomutase | D-Mannose 1-phosphate <-> D-Mannose 6-phosphate | cytosol | 5.4.2.8 | BC02_RS27945 or BC02_RS15100 or BC02_RS27855 | -
Mannose-1-Phosphate Guanylyltransferase (GDP) | GDP + proton + D-Mannose 1-phosphate -> GDP-alpha-D-mannose(2-) + hydrogenphosphate | cytosol | 2.7.7.22 | (BC02_RS27940 or BC02_RS15105) or (BC02_RS27940 or BC02_RS15105) | -
GDP-D-Mannose Dehydratase | GDP-alpha-D-mannose(2-) -> GDP-4-dehydro-6-deoxy-alpha-D-mannose(2-) + Water | cytosol | 4.2.1.47 | WP_000048190.1 or BC02_RS27925 or BC02_RS15125 or WP_000169624.1 | -
GDP-L-Fucose Synthase | GDP-4-dehydro-6-deoxy-alpha-D-mannose(2-) + proton + Nicotinamide adenine dinucleotide phosphate - reduced -> GDP-L-fucose(2-) + Nicotinamide adenine dinucleotide phosphate | cytosol | 1.1.1.271 | BC02_RS15120 or BC02_RS27930 | -
Alpha-galactosidase (EC 3.2.1.22) | Water + mannotriose (beta-1,4) <-> D-Galactose + Melibiose | cytosol | 3.2.1.22 | BC02_RS26690 | -
mannitol 1 phosphatase | Water + D-Mannitol 1-phosphate -> D-Mannitol + hydrogenphosphate | cytosol | - | BC02_RS06850 | -
L-rhamnose isomerase | L-Rhamnose <-> L-Rhamnulose | cytosol | 5.3.1.14 | (WP_001301857.1 or BC02_RS25505) or (BC02_RS25505 or WP_001301857.1) | -
rhamnulokinase | ATP + L-Rhamnulose -> ADP + proton + L-Rhamnulose 1-phosphate | cytosol | 2.7.1.5 | BC02_RS25510 or WP_000144081.1 | -
salicylaldehyde:NAD+ oxidoreductase | Water + Nicotinamide adenine dinucleotide + Salicylaldehyde <-> 2 proton + Nicotinamide adenine dinucleotide - reduced + Salicylic acid, o-Hydroxybenzoic acid | cytosol | - | BC02_RS22580 or WP_000799956.1 | -
L-sorbose 1-phosphate reductase | Nicotinamide adenine dinucleotide phosphate - reduced + L-Sorbose 1-phosphate <-> Nicotinamide adenine dinucleotide phosphate + D-Sorbitol 6-phosphate | cytosol | 1.1.1.- | WP_000858545.1 or BC02_RS26135 | -
Xylitol:NADP+ oxidoreductase | Nicotinamide adenine dinucleotide phosphate + xylitol <-> proton + Nicotinamide adenine dinucleotide phosphate - reduced + aldehydo-D-xylose | cytosol | 1.1.1.179 | WP_001186359.1 | -

Genes: BC02_RS24750, WP_000621641.1, WP_001300603.1, WP_001186359.1, WP_001303848.1, WP_001302045.1, WP_000136788.1, BC02_RS25630, BC02_RS20070, BC02_RS29910, WP_000440775.1, BC02_RS03500, WP_001033899.1, BC02_RS19350, BC02_RS19355, WP_000808389.1, BC02_RS19340, BC02_RS21120, WP_000091263.1, BC02_RS15890, BC02_RS15120, BC02_RS27930, WP_000048190.1, BC02_RS27925, BC02_RS15125, WP_000169624.1, BC02_RS25905, WP_071529530.1, BC02_RS23640, WP_000645404.1, WP_071525045.1, BC02_RS27940, BC02_RS15105, WP_001170658.1, BC02_RS12405, BC02_RS26690, BC02_RS06850, BC02_RS27945, BC02_RS15100, BC02_RS27855, WP_001301857.1, BC02_RS25505, BC02_RS25510, WP_000144081.1, WP_001179721.1, BC02_RS25500, WP_001195421.1, BC02_RS26160, BC02_RS18845, BC02_RS22580, WP_000799956.1, WP_000858545.1, BC02_RS26135, WP_001301934.1, BC02_RS03715, WP_000706350.1, BC02_RS23495, WP_001149589.1, BC02_RS26185, WP_000789986.1